One subsystem of Lactobacillus casei strain W16 (Tjmoutinho/Lactobacillus), a genome-scale metabolic model of Lacticaseibacillus casei: 4 reactions and 3 genes.
The model file names no subsystems; reactions are grouped by the subsystem or pathway that their identifiers have in BiGG, VMH, KEGG or MetaCyc, so a group may be only a fragment of its pathway.

1. Palmitoyl-CoA:retinol O-acyltransferase, EC 2.3.1.76
   Palmitoyl-CoA + Retinol <=> CoA + Retinol palmitate  (cytosol)
   Genes: 1582__SBML_DOTUSBML_DOT__peg_._1696

2. Acyl-CoA:retinol O-acyltransferase, EC 2.3.1.76
   Retinol + Acyl-CoA <=> CoA + H+ + Retinyl ester  (cytosol)
   Genes: 1582__SBML_DOTUSBML_DOT__peg_._1696

3. Retinol:NAD+ oxidoreductase, EC 1.1.1.1, 1.1.1.105
   NAD + Retinol <=> NADH + H+ + Retinal  (cytosol)
   Genes: 1582__SBML_DOTUSBML_DOT__peg_._2159 or 1582__SBML_DOTUSBML_DOT__peg_._849

4. Palmitoyl-CoA:retinol O-acyltransferase, EC 2.3.1.76
   Palmitoyl-CoA + 11-cis-Retinol <=> CoA + 11-cis-Retinyl palmitate  (cytosol)
   Genes: 1582__SBML_DOTUSBML_DOT__peg_._1696

Subsystem: Retinol metabolism